Model Exported from COBRA Toolbox (emilpaulitz/PCM): MetaCyc:ornithine-citrulline shuttle
Organism: an organism or community that the file does not name
4 reactions and 4 genes.

1. CBP synthase (CBPS_h), EC 6.3.5.5
   H2O, water + 2 Adenosine 5-triphosphate + Glutamine + Bicarbonate + 3.20553 prot_G00284 + 1.25706 prot_G00933 -> 2 Adenosine 5-diphosphate + Orthophosphate + Glutamate + 2 H+, proton + Carbamoyl phosphate  (chloroplast)
   Genes: ATSus_1_1G36630 and ATSus_1_3G36840

2. Gln synthetase (GlnS_h), EC 6.3.1.2
   Adenosine 5-triphosphate + Glutamate + Ammonia + 1.55063 prot_G01407 -> Adenosine 5-diphosphate + Orthophosphate + Glutamine + H+, proton  (chloroplast)
   Genes: ATSus_1_5G35820

3. Carbamoyl-phosphate:L-ornithine carbamoyltransferase (R01398), EC 2.1.3.3
   L-Ornithine + Carbamoyl phosphate + 0.0126741 prot_G00246 -> Orthophosphate + L-Citrulline  (chloroplast)
   Genes: ATSus_1_1G67170

4. Carbamoyl-phosphate:L-ornithine carbamoyltransferase (reversible) (R01398_REV), EC 2.1.3.3
   Orthophosphate + L-Citrulline + 0.105617 prot_G00246 -> L-Ornithine + Carbamoyl phosphate  (chloroplast)
   Genes: ATSus_1_1G67170